Nicotinate and nicotinamide metabolism in Corynebacterium diphtheriae
Subsystem of 1717.381 (emmamglass/ProbioticsAndWomensHealth), a genome-scale metabolic model of Corynebacterium diphtheriae. It holds 14 reactions and 19 genes.
The model file names no subsystems; reactions are grouped by the subsystem or pathway that their identifiers have in BiGG, VMH, KEGG or MetaCyc, so a group may be only a fragment of its pathway.
The model names genes by KEGG entries, such as afs:AFR_33235. These are probably homologs, not this organism's own genes.

1. Rxnbwi-19.X, EC 2.7.1.23
   ATP + NAD <=> NADP + ADP + H+  (cytosol)
   Genes: afs:AFR_33235 or cdd:CDCE8392_1082

2. N-ribosylnicotinamide ribohydrolase, EC 3.2.2.-, 3.2.2.1
   N-Ribosylnicotinamide + H2O => Nicotinamide + beta-D-Ribofuranose + H+  (cytosol)
   Genes: cdp:CD241_1415 or cdp:CD241_1688 or cda:CDHC04_2240

3. Nicotinamidase, EC 3.5.1.19, 3.5.1.4
   H2O + Nicotinamide <=> NH3 + Niacin  (cytosol)
   Genes: cdz:CD31A_1838

4. Nicotinate Phosphoribosyltransferase, EC 2.4.2.11
   PPi + Nicotinate ribonucleotide <=> Niacin + PRPP  (cytosol)
   Genes: aaxa:NCTC10138_01451 or cdi:DIP1858

5. Nicotinate D-ribonucleoside:orthophosphate ribosyltransferase, EC 2.4.2.1
   Nicotinate D-ribonucleoside + Phosphate <=> H+ + Niacin + Ribose 1-phosphate  (cytosol)
   Genes: cdp:CD241_0224

6. N-Ribosylnicotinamide:orthophosphate ribosyltransferase, EC 2.4.2.1
   Phosphate + N-Ribosylnicotinamide <=> H+ + Nicotinamide + Ribose 1-phosphate  (cytosol)
   Genes: cdp:CD241_0224

7. NAD diphosphatase, EC 3.6.1.22, 3.6.1.9
   H2O + NAD => AMP + 2 H+ + Nicotinamide ribonucleotide  (cytosol)
   Genes: mpa:MAP_3299c or cdz:CD31A_0725 or fbu:UJ101_01611

8. Atp:Nicotinamide-Nucleotide Adenylyltransferase, Nucleus, EC 2.7.7.1, 2.7.7.18
   Nicotinamide ribonucleotide + ATP <=> NAD + PPi  (cytosol)
   Genes: cdd:CDCE8392_1671 or mul:MUL_3692

9. Nicotinamide-D-ribonucleotide amidohydrolase, EC 3.5.1.42
   H2O + Nicotinamide ribonucleotide <=> NH3 + Nicotinate ribonucleotide  (cytosol)
   Genes: cde:CDHC02_1355

10. Atp:Nicotinamide-Nucleotide Adenylyltransferase, Nucleus, EC 2.7.7.1, 2.7.7.18
   Nicotinate ribonucleotide + ATP => Deamido-NAD + PPi  (cytosol)
   Genes: cdd:CDCE8392_1671 or mul:MUL_3692

11. Deamino-NAD+ nucleotidohydrolase, EC 3.6.1.22, 3.6.1.9
   H2O + Deamido-NAD <=> AMP + 2 H+ + Nicotinate ribonucleotide  (cytosol)
   Genes: mpa:MAP_3299c or cdz:CD31A_0725 or fbu:UJ101_01611

12. Nad(+) Synthetase, EC 6.3.1.5, 6.3.5.1
   ATP + NH3 + Deamido-NAD => NAD + PPi + AMP + 2 H+  (cytosol)
   Genes: cde:CDHC02_1778

13. L-Aspartate Oxidase, EC 1.4.3.16
   O2 + L-Aspartate => H2O2 + Iminoaspartate  (cytosol)
   Genes: cdip:ERS451417_02280

14. Quinolinate Synthase, EC 2.5.1.72
   Iminoaspartate + Glycerone-phosphate => Quinolinate + 2 H2O + Phosphate + H+  (cytosol)
   Genes: cdh:CDB402_2104 or saga:M5M_19155

Genes: cdd:CDCE8392_1671, mul:MUL_3692, afs:AFR_33235, cdd:CDCE8392_1082, cdp:CD241_1415, cdp:CD241_1688, cda:CDHC04_2240, cdh:CDB402_2104, saga:M5M_19155, mpa:MAP_3299c, cdz:CD31A_0725, fbu:UJ101_01611, cde:CDHC02_1355, cde:CDHC02_1778, aaxa:NCTC10138_01451, cdi:DIP1858, cdz:CD31A_1838, cdp:CD241_0224, cdip:ERS451417_02280